A KEGG organism pathway
Organism: Thalassomonas viridans (Prokaryotes > Bacteria > other Gammaproteobacteria > Thalassomonas) (part 2 of 2)
The steps and any description are KEGG's general ones. This genome's genes are matched to them by orthology.

[Reaction sequence 13]
1) Pimeloyl-[acyl-carrier protein] => 8-Amino-7-oxononanoate. Pimeloyl-[acyl-carrier protein] + L-Alanine <=> 8-Amino-7-oxononanoate + Acyl-carrier protein + CO2 (R10124, EC 2.3.1.47). Catalysed by 8-amino-7-oxononanoate synthase: SG34_014370.
2) New starting compound: Pimeloyl-CoA => 8-Amino-7-oxononanoate. Pimeloyl-CoA + L-Alanine <=> 8-Amino-7-oxononanoate + CoA + CO2 (R03210, EC 2.3.1.47). Catalysed by 8-amino-7-oxononanoate synthase: SG34_014370.
3) 8-Amino-7-oxononanoate => 7,8-Diaminononanoate. S-Adenosyl-L-methionine + 8-Amino-7-oxononanoate <=> S-Adenosyl-4-methylthio-2-oxobutanoate + 7,8-Diaminononanoate (R03231, EC 2.6.1.62). Catalysed by adenosylmethionine---8-amino-7-oxononanoate aminotransferase: bioA (SG34_014360).
4) 7,8-Diaminononanoate => Dethiobiotin. ATP + 7,8-Diaminononanoate + CO2 <=> ADP + Orthophosphate + Dethiobiotin (R03182, EC 6.3.3.3). Catalysed by dethiobiotin synthetase: bioD (SG34_014380).
5) Dethiobiotin => Biotin. Dethiobiotin + Sulfur donor + 2 S-Adenosyl-L-methionine + 2 e- + 2 H+ <=> Biotin + 2 L-Methionine + 2 5'-Deoxyadenosine (R01078, EC 2.8.1.6). Catalysed by biotin synthase: bioB (SG34_014365).

[Reaction sequence 14]
1) GTP => (8S)-3',8-Cyclo-7,8-dihydroguanosine 5'-triphosphate. GTP + S-Adenosyl-L-methionine + Reduced acceptor <=> (8S)-3',8-Cyclo-7,8-dihydroguanosine 5'-triphosphate + 5'-Deoxyadenosine + L-Methionine + Acceptor (R09394, EC 4.1.99.22). Catalysed by GTP 3',8-cyclase: moaA (SG34_004650).
2) (8S)-3',8-Cyclo-7,8-dihydroguanosine 5'-triphosphate => Precursor Z. (8S)-3',8-Cyclo-7,8-dihydroguanosine 5'-triphosphate + H2O <=> Precursor Z + Diphosphate (R11372, EC 4.6.1.17). Catalysed by cyclic pyranopterin monophosphate synthase: moaC (SG34_004635).
3) Precursor Z => Molybdopterin. Precursor Z + 2 Thiocarboxy-[sulfur-carrier protein] <=> Molybdopterin + 2 Sulfur-carrier protein (R09395, EC 2.8.1.12). Catalysed by molybdopterin synthase catalytic subunit: moaE (SG34_004625).
4) Molybdopterin => Adenylated molybdopterin. ATP + Molybdopterin <=> Diphosphate + Adenylated molybdopterin (R09726, EC 2.7.7.75). Catalysed by molybdopterin adenylyltransferase: moaB (SG34_004640).
5) Adenylated molybdopterin => Molybdoenzyme molybdenum cofactor. Adenylated molybdopterin + Molybdate <=> Molybdoenzyme molybdenum cofactor + AMP + H2O (R09735, EC 2.10.1.1). Catalysed by molybdopterin molybdotransferase: moeA (SG34_004655).

[Reaction sequence 15]
1) IMP => N6-(1,2-Dicarboxyethyl)-AMP. GTP + IMP + L-Aspartate <=> GDP + Orthophosphate + N6-(1,2-Dicarboxyethyl)-AMP (R01135, EC 6.3.4.4). Catalysed by adenylosuccinate synthase: SG34_027285.
2) N6-(1,2-Dicarboxyethyl)-AMP => AMP. N6-(1,2-Dicarboxyethyl)-AMP <=> Fumarate + AMP (R01083, EC 4.3.2.2). Catalysed by adenylosuccinate lyase: purB (SG34_015555).
3) AMP => ADP. ATP + AMP <=> 2 ADP (R00127, EC 2.7.4.3). Catalysed by adenylate kinase: adk (SG34_019410).
4) ADP => ATP. ATP + NDP <=> ADP + Nucleoside triphosphate (R00331, EC 2.7.4.6). Catalysed by nucleoside-diphosphate kinase: ndk.

[Reaction sequence 16]
1) Octanoyl-[acp] => [Lipoyl-carrier protein E2]-N6-octanoyl-L-lysine. Octanoyl-[acp] + Lipoyl-carrier protein E2 <=> [Lipoyl-carrier protein E2]-N6-octanoyl-L-lysine + Acyl-carrier protein (R12427, EC 2.3.1.181). Catalysed by lipoyl(octanoyl) transferase: lipB (SG34_021160).
2) [Lipoyl-carrier protein E2]-N6-octanoyl-L-lysine => Enzyme N6-(dihydrolipoyl)lysine. [Lipoyl-carrier protein E2]-N6-octanoyl-L-lysine + [Fe-S] cluster scaffold protein carrying a [4Fe-4S]2+ cluster + 2 S-Adenosyl-L-methionine + 2 Reduced [2Fe-2S] ferredoxin + 8 H+ <=> Enzyme N6-(dihydrolipoyl)lysine + [Fe-S] cluster scaffold protein + 2 Hydrogen sulfide + 4 Fe2+ + 2 L-Methionine + 2 5'-Deoxyadenosine + 2 Oxidized [2Fe-2S] ferredoxin (R12423, EC 2.8.1.8). Catalysed by lipoyl synthase: lipA (SG34_021165).
3) From the substrate of step 1: Octanoyl-[acp] => [Glycine cleavage system H]-N6-octanoyl-L-lysine. Octanoyl-[acp] + Glycine cleavage system H <=> [Glycine cleavage system H]-N6-octanoyl-L-lysine + Acyl-carrier protein (R12428, EC 2.3.1.181). Catalysed by lipoyl(octanoyl) transferase: lipB.
4) [Glycine cleavage system H]-N6-octanoyl-L-lysine => Dihydrolipoylprotein. [Glycine cleavage system H]-N6-octanoyl-L-lysine + [Fe-S] cluster scaffold protein carrying a [4Fe-4S]2+ cluster + 2 S-Adenosyl-L-methionine + 2 Reduced [2Fe-2S] ferredoxin + 8 H+ <=> Dihydrolipoylprotein + [Fe-S] cluster scaffold protein + 2 Hydrogen sulfide + 4 Fe2+ + 2 L-Methionine + 2 5'-Deoxyadenosine + 2 Oxidized [2Fe-2S] ferredoxin (R12424, EC 2.8.1.8). Catalysed by lipoyl synthase: lipA.

[Reaction sequence 17]
1) L-Glutamate => gamma-L-Glutamyl-L-cysteine. ATP + L-Glutamate + L-Cysteine <=> ADP + Orthophosphate + gamma-L-Glutamyl-L-cysteine (R00894, EC 6.3.2.2). Catalysed by glutamate---cysteine ligase: SG34_006135.
2) gamma-L-Glutamyl-L-cysteine => Glutathione. ATP + gamma-L-Glutamyl-L-cysteine + Glycine <=> ADP + Orthophosphate + Glutathione (R00497, EC 6.3.2.3). Catalysed by glutathione synthase: gshB (SG34_006880).

[Reaction sequence 18 (genes listed for only part of it)]
1) Malonyl-[acyl-carrier protein] => Malonyl-[acp] methyl ester. S-Adenosyl-L-methionine + Malonyl-[acyl-carrier protein] <=> S-Adenosyl-L-homocysteine + Malonyl-[acp] methyl ester (R09543, EC 2.1.1.197). Catalysed by malonyl-CoA O-methyltransferase: bioC (SG34_014375).
2) Malonyl-[acp] methyl ester => 3-Ketoglutaryl-[acp] methyl ester. Malonyl-[acp] methyl ester + Malonyl-[acyl-carrier protein] <=> 3-Ketoglutaryl-[acp] methyl ester + CO2 + Acyl-carrier protein (R10115, EC 2.3.1.179, 2.3.1.41). Catalysed by 3-oxoacyl-[acyl-carrier-protein] synthase I: fabB (SG34_019640), SG34_033810; 3-oxoacyl-[acyl-carrier-protein] synthase II: fabF (SG34_012475).
3) 3-Ketoglutaryl-[acp] methyl ester => 3-Hydroxyglutaryl-[acp] methyl ester. 3-Ketoglutaryl-[acp] methyl ester + NADPH + H+ <=> 3-Hydroxyglutaryl-[acp] methyl ester + NADP+ (R10116, EC 1.1.1.100). Catalysed by 3-oxoacyl-[acyl-carrier protein] reductase: SG34_008090, SG34_011715, fabG (SG34_012465).
4) 3-Hydroxyglutaryl-[acp] methyl ester => Enoylglutaryl-[acp] methyl ester. 3-Hydroxyglutaryl-[acp] methyl ester <=> Enoylglutaryl-[acp] methyl ester + H2O (R10117, EC 4.2.1.59). Catalysed by 3-hydroxyacyl-[acyl-carrier-protein] dehydratase: fabZ (SG34_008595).
5) Enoylglutaryl-[acp] methyl ester => Glutaryl-[acp] methyl ester. Reaction R10118. No gene is listed for this step.
6) Glutaryl-[acp] methyl ester => 3-Ketopimeloyl-[acp] methyl ester. Glutaryl-[acp] methyl ester + Malonyl-[acyl-carrier protein] <=> 3-Ketopimeloyl-[acp] methyl ester + CO2 + Acyl-carrier protein (R10119, EC 2.3.1.179, 2.3.1.41). Catalysed by 3-oxoacyl-[acyl-carrier-protein] synthase I: fabB, SG34_033810; 3-oxoacyl-[acyl-carrier-protein] synthase II: fabF.
7) 3-Ketopimeloyl-[acp] methyl ester => 3-Hydroxypimeloyl-[acp] methyl ester. 3-Ketopimeloyl-[acp] methyl ester + NADPH + H+ <=> 3-Hydroxypimeloyl-[acp] methyl ester + NADP+ (R10120, EC 1.1.1.100). Catalysed by 3-oxoacyl-[acyl-carrier protein] reductase: SG34_008090, SG34_011715, fabG.
8) 3-Hydroxypimeloyl-[acp] methyl ester => Enoylpimeloyl-[acp] methyl ester. 3-Hydroxypimeloyl-[acp] methyl ester <=> Enoylpimeloyl-[acp] methyl ester + H2O (R10121, EC 4.2.1.59). Catalysed by 3-hydroxyacyl-[acyl-carrier-protein] dehydratase: fabZ.
9) Enoylpimeloyl-[acp] methyl ester => Pimeloyl-[acyl-carrier protein] methyl ester. Reaction R10122. No gene is listed for this step.
10) Pimeloyl-[acyl-carrier protein] methyl ester => Pimeloyl-[acyl-carrier protein]. Pimeloyl-[acyl-carrier protein] methyl ester + H2O <=> Pimeloyl-[acyl-carrier protein] + Methanol (R09725, EC 3.1.1.85). Catalysed by pimeloyl-[acyl-carrier protein] methyl ester esterase: bioH (SG34_001255).

[Reaction sequence 19 (genes listed for only part of it)]
1) Sulfur-carrier protein => Adenylyl-[sulfur-carrier protein]. Sulfur-carrier protein + ATP <=> Adenylyl-[sulfur-carrier protein] + Diphosphate (R07459, EC 2.7.7.73). Catalysed by sulfur carrier protein ThiS adenylyltransferase: SG34_004620.
2) Adenylyl-[sulfur-carrier protein] => Thiocarboxy-[sulfur-carrier protein]. [Enzyme]-S-sulfanylcysteine + Adenylyl-[sulfur-carrier protein] + Reduced acceptor <=> AMP + Thiocarboxy-[sulfur-carrier protein] + [Enzyme]-cysteine + Acceptor (R07461, EC 2.8.1.4). Catalysed by tRNA uracil 4-sulfurtransferase: thiI (SG34_006085).
3) New starting compound: Glycine => Iminoglycine. Glycine + Oxygen <=> Iminoglycine + Hydrogen peroxide (R07463, EC 1.4.3.19). Catalysed by glycine oxidase: thiO (SG34_028735).
4) 1-Deoxy-D-xylulose 5-phosphate + Iminoglycine + Thiocarboxy-[sulfur-carrier protein] => 2-[(2R,5Z)-2-Carboxy-4-methylthiazol-5(2H)-ylidene]ethyl phosphate. 1-Deoxy-D-xylulose 5-phosphate + Iminoglycine + Thiocarboxy-[sulfur-carrier protein] <=> 2-[(2R,5Z)-2-Carboxy-4-methylthiazol-5(2H)-ylidene]ethyl phosphate + Sulfur-carrier protein + 2 H2O (R10247, EC 2.8.1.10). Catalysed by thiazole synthase: SG34_028745.
5) 2-[(2R,5Z)-2-Carboxy-4-methylthiazol-5(2H)-ylidene]ethyl phosphate => 2-(2-Carboxy-4-methylthiazol-5-yl)ethyl phosphate. Reaction R09977. No gene is listed for this step.
6) New starting compound: Aminoimidazole ribotide => 4-Amino-2-methyl-5-(phosphooxymethyl)pyrimidine. Aminoimidazole ribotide + S-Adenosyl-L-methionine <=> 4-Amino-2-methyl-5-(phosphooxymethyl)pyrimidine + 5'-Deoxyadenosine + L-Methionine + Formate + CO (R03472, EC 4.1.99.17). Catalysed by phosphomethylpyrimidine synthase: thiC (SG34_028730).
7) 4-Amino-2-methyl-5-(phosphooxymethyl)pyrimidine => 4-Amino-5-hydroxymethyl-2-methylpyrimidine diphosphate. ATP + 4-Amino-2-methyl-5-(phosphooxymethyl)pyrimidine <=> ADP + 4-Amino-5-hydroxymethyl-2-methylpyrimidine diphosphate (R04509, EC 2.7.4.7). Catalysed by hydroxymethylpyrimidine kinase / phosphomethylpyrimidine kinase / thiamine-phosphate diphosphorylase: thiE (SG34_028750).
8) 4-Amino-5-hydroxymethyl-2-methylpyrimidine diphosphate + 2-(2-Carboxy-4-methylthiazol-5-yl)ethyl phosphate => Thiamin monophosphate. 4-Amino-5-hydroxymethyl-2-methylpyrimidine diphosphate + 2-(2-Carboxy-4-methylthiazol-5-yl)ethyl phosphate <=> Thiamin monophosphate + Diphosphate + CO2 (R10712, EC 2.5.1.3). Catalysed by hydroxymethylpyrimidine kinase / phosphomethylpyrimidine kinase / thiamine-phosphate diphosphorylase: thiE.
9) Thiamin monophosphate => Thiamin diphosphate. ATP + Thiamin monophosphate <=> ADP + Thiamin diphosphate (R00617, EC 2.7.4.16). Catalysed by thiamine-monophosphate kinase: thiL (SG34_021525).

[Reaction sequence 20]
1) L-Glutamine => Carbamoyl phosphate. 2 ATP + L-Glutamine + HCO3- + H2O <=> 2 ADP + Orthophosphate + L-Glutamate + Carbamoyl phosphate (R00575, EC 6.3.5.5). Catalysed by carbamoyl-phosphate synthase large subunit: carB (SG34_017765); carbamoyl-phosphate synthase small subunit: carA (SG34_017770).
2) Carbamoyl phosphate => N-Carbamoyl-L-aspartate. Carbamoyl phosphate + L-Aspartate <=> Orthophosphate + N-Carbamoyl-L-aspartate (R01397, EC 2.1.3.2). Catalysed by aspartate carbamoyltransferase catalytic subunit: SG34_024840, SG34_033335.
3) N-Carbamoyl-L-aspartate => (S)-Dihydroorotate. (S)-Dihydroorotate + H2O <=> N-Carbamoyl-L-aspartate (R01993, EC 3.5.2.3). Catalysed by dihydroorotase: pyrC (SG34_014455), SG34_015925.
4) (S)-Dihydroorotate => Orotate. (S)-Dihydroorotate + Quinone <=> Orotate + Hydroquinone (R01868, EC 1.3.5.2). Catalysed by dihydroorotate dehydrogenase: pyrD (SG34_012590).
5) Orotate + 5-Phospho-alpha-D-ribose 1-diphosphate => Orotidine 5'-phosphate. Orotidine 5'-phosphate + Diphosphate <=> Orotate + 5-Phospho-alpha-D-ribose 1-diphosphate (R01870, EC 2.4.2.10). Catalysed by orotate phosphoribosyltransferase: pyrE (SG34_001270).
6) Orotidine 5'-phosphate => UMP. Orotidine 5'-phosphate <=> UMP + CO2 (R00965, EC 4.1.1.23). Catalysed by orotidine-5'-phosphate decarboxylase: pyrF (SG34_016370).

[Reaction sequence 21 (genes listed for only part of it)]
1) Tetrahydrofolate => 5,10-Methylenetetrahydrofolate. 5,10-Methylenetetrahydrofolate + Glycine + H2O <=> Tetrahydrofolate + L-Serine (R00945, EC 2.1.2.1). Catalysed by glycine hydroxymethyltransferase: SG34_005960.
2) 5,10-Methylenetetrahydrofolate <=> 5,10-Methenyltetrahydrofolate. 5,10-Methylenetetrahydrofolate + NADP+ <=> 5,10-Methenyltetrahydrofolate + NADPH (R01220, EC 1.5.1.5). Catalysed by methylenetetrahydrofolate dehydrogenase (NADP+) / methenyltetrahydrofolate cyclohydrolase: folD (SG34_002390), folD (SG34_019545).
3) 5,10-Methenyltetrahydrofolate <=> 10-Formyltetrahydrofolate. 5,10-Methenyltetrahydrofolate + H2O <=> 10-Formyltetrahydrofolate + H+ (R01655, EC 3.5.4.9). Catalysed by methylenetetrahydrofolate dehydrogenase (NADP+) / methenyltetrahydrofolate cyclohydrolase: folD.
4) 10-Formyltetrahydrofolate => Tetrahydrofolate. Reaction R00943. No gene is listed for this step.

[Further reactions]
  Hydrogenobyrinate a,c diamide => Cob(II)yrinate a,c diamide. Hydrogenobyrinate a,c diamide + Cobalt ion + ATP + H2O <=> Cob(II)yrinate a,c diamide + Orthophosphate + ADP + H+ (R05227, EC 6.6.1.2). Catalysed by cobaltochelatase CobN: cobN (SG34_018290).
  1,4-Dihydroxy-2-naphthoate + all-trans-Polyprenyl diphosphate => Demethylmenaquinol. all-trans-Polyprenyl diphosphate + 1,4-Dihydroxy-2-naphthoate <=> Demethylmenaquinol + Diphosphate + CO2 (R10757, EC 2.5.1.74). Catalysed by 1,4-dihydroxy-2-naphthoate polyprenyltransferase: SG34_007375.
  Demethylmenaquinol => Menaquinol. Demethylmenaquinol + S-Adenosyl-L-methionine <=> Menaquinol + S-Adenosyl-L-homocysteine (R09736, EC 2.1.1.163). Catalysed by demethylmenaquinone methyltransferase / 2-methoxy-6-polyprenyl-1,4-benzoquinol methylase: ubiE.
  Cob(II)yrinate a,c diamide => Adenosyl cobyrinate a,c diamide. 2 ATP + 2 Cob(II)yrinate a,c diamide + [Reduced NADPH---hemoprotein reductase] <=> 2 Triphosphate + 2 Adenosyl cobyrinate a,c diamide + [Oxidized NADPH---hemoprotein reductase] (R12184, EC 2.5.1.17). Catalysed by cob(I)alamin adenosyltransferase: cobO (SG34_006390).
  Adenosyl cobyrinate a,c diamide => Adenosyl cobyrinate hexaamide. Adenosyl cobyrinate a,c diamide + 4 L-Glutamine + 4 ATP + 4 H2O <=> Adenosyl cobyrinate hexaamide + 4 L-Glutamate + 4 Orthophosphate + 4 ADP (R05225, EC 6.3.5.10). Catalysed by adenosylcobyric acid synthase: SG34_010380.
  Adenosyl cobyrinate hexaamide => Adenosyl cobinamide. ATP + Adenosyl cobyrinate hexaamide + (R)-1-Aminopropan-2-ol <=> ADP + Orthophosphate + Adenosyl cobinamide (R07302, EC 6.3.1.10). Catalysed by adenosylcobinamide-phosphate synthase: SG34_026425.
  Adenosyl cobyrinate hexaamide => Adenosyl cobinamide phosphate. Adenosyl cobyrinate hexaamide + D-1-Aminopropan-2-ol O-phosphate + ATP <=> Adenosyl cobinamide phosphate + ADP + Orthophosphate (R06529, EC 6.3.1.10). Catalysed by adenosylcobinamide-phosphate synthase: SG34_026425.
  Coproporphyrin III => Fe-coproporphyrin III. Fe-coproporphyrin III + 2 H+ <=> Coproporphyrin III + Fe2+ (R11329, EC 4.99.1.9). Catalysed by protoporphyrin/coproporphyrin ferrochelatase: SG34_002445.
  Glycine => 5-Aminolevulinate. Succinyl-CoA + Glycine <=> 5-Aminolevulinate + CoA + CO2 (R00830, EC 2.3.1.37). Catalysed by 5-aminolevulinate synthase: hemA (SG34_031450).
  D-Glucose 1-phosphate => UDP-glucose. UTP + D-Glucose 1-phosphate <=> Diphosphate + UDP-glucose (R00289, EC 2.7.7.9). Catalysed by UTP--glucose-1-phosphate uridylyltransferase: galU (SG34_021485).
  UDP-glucose => UDP-glucuronate. UDP-glucose + H2O + 2 NAD+ <=> UDP-glucuronate + 2 NADH + 2 H+ (R00286, EC 1.1.1.22). Catalysed by UDPglucose 6-dehydrogenase: SG34_021490.
  Thiamin monophosphate => Thiamine. Thiamin monophosphate + H2O <=> Thiamine + Orthophosphate (R02135, EC 3.1.3.1). Catalysed by alkaline phosphatase: SG34_017205.
  8-Amino-7-(carboxyamino)nonanoate => Dethiobiotin. 8-Amino-7-(carboxyamino)nonanoate + ATP <=> Dethiobiotin + ADP + Orthophosphate (R12934, EC 6.3.3.3). Catalysed by dethiobiotin synthetase: bioD.
  Siroheme => 12,18-Didecarboxysiroheme. Siroheme <=> 12,18-Didecarboxysiroheme + 2 CO2 (R12000, EC 4.1.1.111). Catalysed by siroheme decarboxylase: SG34_013470, SG34_013475, SG34_013480, SG34_013485.
  Chorismate => 4-Amino-4-deoxychorismate. Chorismate + L-Glutamine <=> 4-Amino-4-deoxychorismate + L-Glutamate (R01716, EC 2.6.1.85). Catalysed by para-aminobenzoate synthetase component II: SG34_002090; para-aminobenzoate synthetase component I: pabB (SG34_010770).
  4-Amino-4-deoxychorismate => 4-Aminobenzoate. 4-Amino-4-deoxychorismate <=> 4-Aminobenzoate + Pyruvate (R05553, EC 4.1.3.38). Catalysed by 4-amino-4-deoxychorismate lyase: pabC (SG34_012480).
  Heme => Heme O. Heme + H2O + trans,trans-Farnesyl diphosphate <=> Heme O + Diphosphate (R07411, EC 2.5.1.141). Catalysed by heme o synthase: SG34_001215.
  Heme O => Heme A. Heme O + H2O + 2 Acceptor <=> Heme A + 2 Reduced acceptor (R07412, EC 1.17.99.9). Catalysed by heme a synthase: SG34_001210.
  GTP => 7,8-Dihydroneopterin 3'-triphosphate. GTP + H2O <=> 7,8-Dihydroneopterin 3'-triphosphate + Formate (R00424, EC 3.5.4.16). Catalysed by GTP cyclohydrolase IB: SG34_027270.
  4-Methyl-5-(2-phosphooxyethyl)thiazole + 4-Amino-5-hydroxymethyl-2-methylpyrimidine diphosphate => Thiamin monophosphate. 4-Amino-5-hydroxymethyl-2-methylpyrimidine diphosphate + 4-Methyl-5-(2-phosphooxyethyl)thiazole <=> Diphosphate + Thiamin monophosphate (R03223, EC 2.5.1.3). Catalysed by hydroxymethylpyrimidine kinase / phosphomethylpyrimidine kinase / thiamine-phosphate diphosphorylase: thiE.
  NAD+ => NADP+. ATP + NAD+ <=> ADP + NADP+ (R00104, EC 2.7.1.23). Catalysed by NAD+ kinase: nadK (SG34_019760).
  Dihydrofolate <=> Folate. Dihydrofolate + NAD+ <=> Folate + NADH + H+ (R02235, EC 1.5.1.3). Catalysed by dihydrofolate reductase: folA.
  Folate => Tetrahydrofolate. Tetrahydrofolate + 2 NAD+ <=> Folate + 2 NADH + 2 H+ (R00937, EC 1.5.1.3). Catalysed by dihydrofolate reductase: folA.
  Tetrahydrofolate <=> THF-L-glutamate. ATP + Tetrahydrofolate + L-Glutamate <=> ADP + Orthophosphate + THF-L-glutamate (R00942, EC 6.3.2.17). Catalysed by dihydrofolate synthase / folylpolyglutamate synthase: folC.
  Folate => Tetrahydrofolate. Tetrahydrofolate + 2 NADP+ <=> Folate + 2 NADPH + 2 H+ (R00940, EC 1.5.1.3). Catalysed by dihydrofolate reductase: folA.
  Dihydrofolate <=> Folate. Dihydrofolate + NADP+ <=> Folate + NADPH + H+ (R02236, EC 1.5.1.3). Catalysed by dihydrofolate reductase: folA.
  UDP-glucuronate <=> UDP-D-galacturonate (R01385, EC 5.1.3.6). Catalysed by UDP-glucuronate 4-epimerase: SG34_027475.
  4-Amino-5-hydroxymethyl-2-methylpyrimidine => 4-Amino-2-methyl-5-(phosphooxymethyl)pyrimidine. ATP + 4-Amino-5-hydroxymethyl-2-methylpyrimidine <=> ADP + 4-Amino-2-methyl-5-(phosphooxymethyl)pyrimidine (R03471, EC 2.7.1.49). Catalysed by hydroxymethylpyrimidine kinase / phosphomethylpyrimidine kinase / thiamine-phosphate diphosphorylase: thiE.
  Enzyme N6-(dihydrolipoyl)lysine <=> Enzyme N6-(lipoyl)lysine. Enzyme N6-(dihydrolipoyl)lysine + NAD+ <=> Enzyme N6-(lipoyl)lysine + NADH + H+ (R07618, EC 1.8.1.4). Catalysed by dihydrolipoyl dehydrogenase: lpdA (SG34_003750), SG34_020770.
  L-Methionine => S-Adenosyl-L-methionine. Orthophosphate + Diphosphate + S-Adenosyl-L-methionine <=> ATP + L-Methionine + H2O (R00177, EC 2.5.1.6). Catalysed by S-adenosylmethionine synthetase: SG34_006890.
  Cob(I)alamin => Cobamide coenzyme. ATP + Cob(I)alamin <=> Triphosphate + Cobamide coenzyme (R01492, EC 2.5.1.17). Catalysed by cob(I)alamin adenosyltransferase: cobO.
  3-(4-Hydroxyphenyl)pyruvate => Homogentisate. 3-(4-Hydroxyphenyl)pyruvate + Oxygen <=> Homogentisate + CO2 (R02521, EC 1.13.11.27). Catalysed by 4-hydroxyphenylpyruvate dioxygenase: hppD (SG34_020920).
  L-Cysteine => [Enzyme]-S-sulfanylcysteine. [Enzyme]-cysteine + L-Cysteine <=> [Enzyme]-S-sulfanylcysteine + L-Alanine (R07460, EC 2.8.1.7). Catalysed by cysteine desulfurase: SG34_022850, SG34_030200.
  7,8-Dihydrobiopterin => Tetrahydrobiopterin. Tetrahydrobiopterin + NADP+ <=> 7,8-Dihydrobiopterin + NADPH + H+ (R11765, EC 1.5.1.3). Catalysed by dihydrofolate reductase: folA.
  THF-polyglutamate <=> THF-polyglutamate. ATP + THF-polyglutamate(n) + L-Glutamate <=> ADP + Orthophosphate + THF-polyglutamate(n+1) (R04241, EC 6.3.2.17). Catalysed by dihydrofolate synthase / folylpolyglutamate synthase: folC.

[Other genes on the map]
  SG34_019190: SCP2 sterol-binding domain-containing protein [K24843]

The pathway described above: Biosynthesis of cofactors - Thalassomonas viridans
KEGG pathway tvd01240

[Modules complete in this genome]
  Riboflavin biosynthesis, plants and bacteria, GTP => riboflavin/FMN/FAD (M00125)
  Tetrahydrofolate biosynthesis, GTP => THF (M00126)
  Adenine ribonucleotide biosynthesis, IMP => ADP,ATP (M00049)
  Pyrimidine ribonucleotide biosynthesis, UMP => UDP/UTP,CDP/CTP (M00052)
  NAD biosynthesis, aspartate => quinolinate => NAD (M00115)
  Ubiquinone biosynthesis, prokaryotes, chorismate (+ polyprenyl-PP) => ubiquinol (M00117)
  Glutathione biosynthesis, glutamate => glutathione (M00118)
  Pantothenate biosynthesis, valine/L-aspartate => pantothenate (M00119)
  Coenzyme A biosynthesis, pantothenate => CoA (M00120)
  Heme biosynthesis, plants and bacteria, glutamate => heme (M00121)
  Biotin biosynthesis, pimeloyl-ACP/CoA => biotin (M00123)
  Pyridoxal phosphate biosynthesis, erythrose-4P => pyridoxal-P (M00124)
  Siroheme biosynthesis, glutamyl-tRNA => siroheme (M00846)
  Lipoic acid biosynthesis, plants and bacteria, octanoyl-ACP => dihydrolipoyl-E2/H (M00881)
  Molybdenum cofactor biosynthesis, GTP => molybdenum cofactor (M00880)
  NAD biosynthesis, tryptophan => quinolinate => NAD (M00912)
  Ubiquinone biosynthesis, O2-independent, prokaryotes, chorismate (+ polyprenyl-PP) => ubiquinol (M00989)
